384a_03182016 (cdanielmachado/kefir_paper): Glycine and Serine Metabolism
Organism: an organism or community that the file does not name
8 reactions and 7 genes.
The model file names no subsystems; reactions are grouped by the subsystem or pathway that their identifiers have in BiGG, VMH, KEGG or MetaCyc, so a group may be only a fragment of its pathway.

- NADP+ + D-Serine ⇌ 2-Aminomalonate semialdehyde + H+ + NADPH in the cytosol. D-serine dehydrogenase, encoded by PROKKA_01242.
- NADP+ + L-Serine ⇌ 2-Aminomalonate semialdehyde + H+ + NADPH in the cytosol. L-serine dehydrogenase (EC 1.1.1.276), encoded by PROKKA_01242.
- ATP + (R)-Glycerate → D-Glycerate 2-phosphate + ADP + H+ in the cytosol. Glycerate kinase (EC 2.7.1.165, 2.7.1.31), encoded by PROKKA_00035.
- L-Aspartate 4-semialdehyde + H+ + NADH → L-Homoserine + NAD+ in the cytosol. Homoserine dehydrogenase  NADH   irreversible (EC 1.1.1.3), no gene assigned.
- H2O + O-Phospho-L-serine → Phosphate + L-Serine in the cytosol. Phosphoserine phosphatase (L-serine) (EC 3.1.3.3), encoded by PROKKA_00036.
- L-Serine + 5,6,7,8-Tetrahydrofolate ⇌ Glycine + H2O + 5,10-Methylenetetrahydrofolate in the cytosol. Glycine hydroxymethyltransferase, reversible (EC 2.1.2.1), encoded by PROKKA_01342 or PROKKA_01625.
- L-Serine → Ammonium + Pyruvate in the cytosol. L-serine deaminase (EC 4.3.1.15, 4.3.1.17, 4.3.1.19), encoded by PROKKA_00573 or (PROKKA_00572 and PROKKA_00573).
- H2O + O2 + Sarcosine → Formaldehyde + Glycine + Hydrogen peroxide in the cytosol. Sarcosine oxidase (EC 1.5.3.1), no gene assigned.

Genes: PROKKA_01242, PROKKA_01342, PROKKA_01625, PROKKA_00035, PROKKA_00036, PROKKA_00573, PROKKA_00572